One subsystem of cels_275_mmc8 (chan-csu/OptForce_Bdoh), a genome-scale metabolic model of an organism or community that the file does not name: 5 reactions and 16 genes.
The model file names no subsystems; reactions are grouped by the subsystem or pathway that their identifiers have in BiGG, VMH, KEGG or MetaCyc, so a group may be only a fragment of its pathway.

- D-fructose-1,6-bisphosphate ⇌ Glyceraldehyde3-phosphate + Glycerone-phosphate in the cytosol. D-Fructose-1,6-bisphosphate D-glyceraldehyde-3-phosphate-lyase (EC 4.1.2.13), encoded by (CAETHG_RS11740) or (CAETHG_RS10700).
- ATP + D-fructose-6-phosphate → ADP + D-fructose-1,6-bisphosphate in the cytosol. ATP:D-fructose-6-phosphate 1-phosphotransferase (EC 2.7.1.11), encoded by (CAETHG_RS03075) or (CAETHG_RS12015).
- H2O + D-fructose-1,6-bisphosphate → H+ + D-fructose-6-phosphate + Phosphate in the cytosol. D-Fructose-1,6-bisphosphate 1-phosphohydrolase (EC 3.1.3.11), encoded by CAETHG_RS04285.
- Carbon monoxide + H2O + Oxidizedferredoxin ⇌ CO2 + Reducedferredoxin + 2 H+ in the cytosol. CO dehydrogenase (EC 1.2.7.4), encoded by (CAETHG_RS19130) or (CAETHG_RS14775) or (CAETHG_1620) or (CAETHG_1621) or (CAETHG_RS07800) or (CAETHG_RS07805) or (CAETHG_RS07810) or (CAETHG_RS07815).
- 2 CO2 + NADPH + Reducedferredoxin + H+ ⇌ 2 Formate + NADP + Oxidizedferredoxin in the cytosol. formate dehydrogenase (ferredoxin added) (EC 1.17.1.10, 1.2.1.43), encoded by (CAETHG_RS00400) or (CAETHG_RS13720) or (CAETHG_RS14690).

Genes: CAETHG_RS11740, CAETHG_RS10700, CAETHG_RS03075, CAETHG_RS12015, CAETHG_RS04285, CAETHG_RS19130, CAETHG_RS14775, CAETHG_1620, CAETHG_1621, CAETHG_RS07800, CAETHG_RS07805, CAETHG_RS07810, CAETHG_RS07815, CAETHG_RS00400, CAETHG_RS13720, CAETHG_RS14690

Subsystem: Methane metabolism